1950516.0 (lanl/friendlyNets): Carotenoid biosynthesis
Organism: Bacteroidales bacterium UBA3764
3 reactions and 1 gene.
The model file names no subsystems; reactions are grouped by the subsystem or pathway that their identifiers have in BiGG, VMH, KEGG or MetaCyc, so a group may be only a fragment of its pathway.

1. Geranylgeranyl-diphosphate:geranylgeranyl-diphosphate geranylgeranyltransferase, EC 2.5.1.32, 2.5.1.99
   2 Geranylgeranyl diphosphate -> PPi + H+ + Prephytoene diphosphate  (cytosol)
   Genes: MDA3821749.1

2. prephytoene diphosphate:geranylgeranyl-diphosphate geranylgeranyltransferase, EC 2.5.1.32
   Prephytoene diphosphate -> 15-cis-Phytoene + PPi + H+  (cytosol)
   Genes: MDA3821749.1

3. prephytoene diphosphate:geranylgeranyl-diphosphate geranylgeranyltransferase, EC 2.5.1.32
   Prephytoene diphosphate -> Phytoene + PPi + H+  (cytosol)
   Genes: MDA3821749.1